Acinetobacter_pittii_TG6411_SEED_model (opencobra/COBRA.papers): Transport
Organism: Acinetobacter pittii TG6411
151 reactions and 179 genes.
The model file names no subsystems; reactions are grouped by the subsystem or pathway that their identifiers have in BiGG, VMH, KEGG or MetaCyc, so a group may be only a fragment of its pathway.

1. Transport of dicarboxylates extracellular (rxn05561_c0), EC 2.A.56.-.-
   H+ [extracellular_0] + Fumarate [extracellular_0] <=> H+ [cytosol_0] + Fumarate [cytosol_0]
   Genes: B801_RS0105765 or B801_RS0105595

2. Fumarate transport via proton symport (2 H) (rxn10152_c0)
   2 H+ [extracellular_0] + Fumarate [extracellular_0] <=> 2 H+ [cytosol_0] + Fumarate [cytosol_0]
   Genes: B801_RS0101005 or B801_RS0101435

3. nitrite transport in via proton symport reversible (rxn05625_c0)
   H+ [extracellular_0] + Nitrite [extracellular_0] <=> H+ [cytosol_0] + Nitrite [cytosol_0]
   Genes: B801_RS0100055 or B801_RS0104905 or B801_RS0114785 or B801_RS0101680 or B801_RS0105930 or B801_RS0106635

4. Nitrate reductase (Menaquinol-8) (rxn10121_c0)
   2 H+ [cytosol_0] + Nitrate [cytosol_0] + Menaquinol 8 [cytosol_0] <=> H2O [cytosol_0] + 2 H+ [extracellular_0] + Nitrite [cytosol_0] + Menaquinone 8 [cytosol_0]
   Genes: (B801_RS0104915 or B801_RS0104910) or B801_RS0104920

5. NADH dehydrogenase (menaquinone-8 & 2 protons) (rxn10123_c0), EC 1.6.5.3
   NADH [cytosol_0] + 3 H+ [cytosol_0] + Menaquinone 8 [cytosol_0] => NAD [cytosol_0] + 2 H+ [extracellular_0] + Menaquinol 8 [cytosol_0]
   Genes: WP_017398638.1 or WP_017399435.1

6. cytochrome oxidase bd (menaquinol-8: 2 protons) (rxn10806_c0)
   0.5 O2 [cytosol_0] + 2 H+ [cytosol_0] + Menaquinol 8 [cytosol_0] => H2O [cytosol_0] + 2 H+ [extracellular_0] + Menaquinone 8 [cytosol_0]
   Genes: B801_RS0100865 or (B801_RS0106060 or B801_RS0117435) or (B801_RS0100875 or WP_002119759.1) or (B801_RS0117425 or B801_RS0106065 or WP_005076463.1 or WP_017400360.1 or B801_RS0117430) or B801_RS0115565 or (WP_017398524.1 or B801_RS0100880) or B801_RS0100870

7. hydrogenase (ubiquinone-8: 2 protons) (rxn10118_c0), EC 1.18.99.1
   2 H+ [cytosol_0] + H2 [cytosol_0] + Ubiquinone-8 [cytosol_0] => 2 H+ [extracellular_0] + Ubiquinol-8 [cytosol_0]
   Genes: unknown genes and (B801_RS0117435 or B801_RS0106060)

8. Transport of succinate extracellular (rxn05654_c0), EC 2.A.56.-.-
   Succinate [extracellular_0] + H+ [extracellular_0] <=> Succinate [cytosol_0] + H+ [cytosol_0]
   Genes: B801_RS0105595 or B801_RS0105765

9. succinate transport via proton symport (2 H) (rxn10154_c0)
   Succinate [extracellular_0] + 2 H+ [extracellular_0] <=> Succinate [cytosol_0] + 2 H+ [cytosol_0]
   Genes: B801_RS0101435 or B801_RS0101005

10. L-methionine R-oxide transport via ABC system (rxn05614_c0)
   H2O [cytosol_0] + ATP [cytosol_0] + L-methionine R-oxide [extracellular_0] => ADP [cytosol_0] + Phosphate [cytosol_0] + H+ [cytosol_0] + L-methionine R-oxide [cytosol_0]
   Genes: unknown gene and (B801_RS0106925 or B801_RS0113080 or B801_RS0100980) and (B801_RS0113095 or B801_RS0100990)

11. Lead (Pb+2) ABC transporter (rxn10344_c0)
   H2O [cytosol_0] + ATP [cytosol_0] + Pb [cytosol_0] => ADP [cytosol_0] + Phosphate [cytosol_0] + H+ [cytosol_0] + Pb [extracellular_0]
   Genes: B801_RS0108985 or B801_RS0115075

12. glycine transport in/out via proton symport (rxn05582_c0), EC 2.A.3.1.-
   Glycine [extracellular_0] + H+ [extracellular_0] <=> Glycine [cytosol_0] + H+ [cytosol_0]
   Genes: B801_RS0112415 or (B801_RS0117785 or WP_002118040.1 or B801_RS0111675 or B801_RS0107020 or B801_RS0111680)

13. oligopeptide transporting ATPase (rxn05542_c0), EC 3.6.3.23, 3.A.1.5.-
   H2O [cytosol_0] + ATP [cytosol_0] + L-alanylglycine [extracellular_0] => ADP [cytosol_0] + Phosphate [cytosol_0] + H+ [cytosol_0] + L-alanylglycine [cytosol_0]
   Genes: (B801_RS0101975 or B801_RS0109725) or (B801_RS0109710 or B801_RS0109705)

14. Dipeptide transport via ABC system (ala-thr) (rxn05545_c0), EC 3.A.1.5.-
   H2O [cytosol_0] + ATP [cytosol_0] + ala-L-Thr-L [extracellular_0] => ADP [cytosol_0] + Phosphate [cytosol_0] + H+ [cytosol_0] + ala-L-Thr-L [cytosol_0]
   Genes: (B801_RS0101975 or B801_RS0109725) or (B801_RS0109710 or B801_RS0109705)

15. phosphate ABC transporter permease protein (rxn11268_c0)
   PPi [cytosol_0] + H+ [cytosol_0] => PPi [extracellular_0] + H+ [extracellular_0]
   Genes: B801_RS0102405

16. Dipeptide transport via ABC system (ala-glu) (rxn05541_c0), EC 3.A.1.5.-
   H2O [cytosol_0] + ATP [cytosol_0] + ala-L-glu-L [extracellular_0] => ADP [cytosol_0] + Phosphate [cytosol_0] + H+ [cytosol_0] + ala-L-glu-L [cytosol_0]
   Genes: (B801_RS0101975 or B801_RS0109725) or (B801_RS0109710 or B801_RS0109705)

17. salicin transport via PEP:Pyr PTS (rxn05647_c0)
   Phosphoenolpyruvate [cytosol_0] + Salicin [extracellular_0] <=> Pyruvate [cytosol_0] + Salicin-6P [cytosol_0]
   Genes: unknown genes and B801_RS0117320 and unknown gene

18. D-glucosamine transport via PEP:Pyr PTS (rxn05569_c0)
   Phosphoenolpyruvate [cytosol_0] + GLUM [extracellular_0] <=> Pyruvate [cytosol_0] + D-Glucosamine phosphate [cytosol_0]
   Genes: unknown gene and B801_RS0117320

19. D-fructose transport via PEP:Pyr PTS (rxn05560_c0)
   Phosphoenolpyruvate [cytosol_0] + D-Fructose [extracellular_0] <=> Pyruvate [cytosol_0] + D-fructose-1-phosphate [cytosol_0]
   Genes: B801_RS0117310 and B801_RS0117320 and B801_RS0117320 and B801_RS0117310 and unknown gene

20. mannitol transport via PEP:Pyr PTS (rxn05617_c0)
   Phosphoenolpyruvate [cytosol_0] + D-Mannitol [extracellular_0] <=> Pyruvate [cytosol_0] + D-mannitol-1-phosphate [cytosol_0]
   Genes: unknown genes and B801_RS0117320 and unknown genes

21. maltose transport via PEP:Pyr PTS (rxn05607_c0)
   Phosphoenolpyruvate [cytosol_0] + Maltose [extracellular_0] <=> Pyruvate [cytosol_0] + maltose-6-phosphate [cytosol_0]
   Genes: unknown gene and B801_RS0117320 and unknown genes

22. sucrose transport via PEP:Pyr PTS (rxn05655_c0)
   Phosphoenolpyruvate [cytosol_0] + Sucrose [extracellular_0] <=> Pyruvate [cytosol_0] + 6-Phosphosucrose [cytosol_0]
   Genes: unknown gene and B801_RS0117320 and unknown genes

23. Galactitol transport via PEP:Pyr PTS (rxn05567_c0)
   Phosphoenolpyruvate [cytosol_0] + Dulcose [extracellular_0] <=> Pyruvate [cytosol_0] + Galactitol 1-phosphate [cytosol_0]
   Genes: B801_RS0117320 and unknown genes

24. N-Acetyl-D-glucosamine transport via PEP:Pyr PTS (rxn05485_c0)
   Phosphoenolpyruvate [cytosol_0] + N-Acetyl-D-glucosamine [extracellular_0] <=> Pyruvate [cytosol_0] + N-Acetyl-D-glucosamine 6-phosphate [cytosol_0]
   Genes: unknown genes and B801_RS0117320 and unknown gene

25. arbutin transport via PEP:Pyr PTS (rxn05501_c0)
   Phosphoenolpyruvate [cytosol_0] + Ursin [extracellular_0] <=> Pyruvate [cytosol_0] + Arbutin-6P [cytosol_0]
   Genes: unknown genes and B801_RS0117320 and unknown gene

26. D-sorbitol transport via PEP:Pyr PTS (rxn10184_c0)
   Phosphoenolpyruvate [cytosol_0] + Sorbitol [extracellular_0] <=> Pyruvate [cytosol_0] + Sorbitol 6-phosphate [cytosol_0]
   Genes: unknown genes and B801_RS0117320

27. D-mannose transport via PEP:Pyr PTS (rxn05610_c0)
   Phosphoenolpyruvate [cytosol_0] + D-Mannose [extracellular_0] <=> Pyruvate [cytosol_0] + D-mannose-6-phosphate [cytosol_0]
   Genes: B801_RS0117320 and unknown genes

28. D glucose transport via PEP Pyr PTS (rxn05226_c0)
   D-Glucose [extracellular_0] + Phosphoenolpyruvate [cytosol_0] <=> Pyruvate [cytosol_0] + D-glucose-6-phosphate [cytosol_0]
   Genes: unknown genes and B801_RS0117320

29. trehalose transport via PEP:Pyr PTS (rxn02005_c0)
   Phosphoenolpyruvate [cytosol_0] + TRHL [extracellular_0] <=> Pyruvate [cytosol_0] + Trehalose 6-phosphate [cytosol_0]
   Genes: B801_RS0117320 and unknown genes

30. Cadmium translocating P type ATPase (rxn05516_c0), EC 3.6.3.3, 3.6.3.46, 3.A.3.-.-
   H2O [cytosol_0] + ATP [cytosol_0] + Cd2+ [cytosol_0] => ADP [cytosol_0] + Phosphate [cytosol_0] + H+ [cytosol_0] + Cd2+ [extracellular_0]
   Genes: B801_RS0108985 or B801_RS0115075

31. cadminum transport out via antiport (rxn05517_c0)
   H+ [extracellular_0] + K+ [extracellular_0] + Cd2+ [cytosol_0] <=> H+ [cytosol_0] + K+ [cytosol_0] + Cd2+ [extracellular_0]
   Genes: B801_RS0114420 or B801_RS0110985 or B801_RS0118870 or B801_RS0102045

32. Cob(1)alamin transport via ABC system (rxn10147_c0), EC 3.6.3.33
   H2O [cytosol_0] + ATP [cytosol_0] + Cbl [extracellular_0] => ADP [cytosol_0] + Phosphate [cytosol_0] + H+ [cytosol_0] + Cbl [cytosol_0]
   Genes: unknown gene and B801_RS0114805 and B801_RS0114800 and unknown gene

33. H2Ot5 (rxn05319_c0)
   H2O [cytosol_0] => H2O [extracellular_0]
   Genes: unknown gene

34. Na plus glutamate symport (rxn05298_c0)
   L-Glutamate [extracellular_0] + Na+ [extracellular_0] <=> L-Glutamate [cytosol_0] + Na+ [cytosol_0]
   Genes: (B801_RS0118225 or B801_RS0113180 or B801_RS0101185) or WP_017398564.1

35. GLUt2 (rxn05297_c0)
   L-Glutamate [extracellular_0] + H+ [extracellular_0] <=> L-Glutamate [cytosol_0] + H+ [cytosol_0]
   Genes: (B801_RS0113180 or B801_RS0118225) or B801_RS0103385

36. Glucose dehydrogenase (ubiquinone-8 as acceptor) (rxn10116_c0)
   H2O [cytosol_0] + D-Glucose [cytosol_0] + Ubiquinone-8 [extracellular_0] => H+ [cytosol_0] + GLCN [cytosol_0] + Ubiquinol-8 [extracellular_0]
   Genes: B801_RS0116370

37. NAD(P) transhydrogenase (rxn10125_c0), EC 1.6.1.1
   NADH [cytosol_0] + NADP [cytosol_0] + 2 H+ [extracellular_0] <=> NAD [cytosol_0] + NADPH [cytosol_0] + 2 H+ [cytosol_0]
   Genes: ((B801_RS0113315 or WP_017399916.1) and (B801_RS0113310 or B801_RS0113305)) or B801_RS0101695

38. Branched chain amino acid:H+ symporter (Leucine) (rxn05243_c0)
   H+ [extracellular_0] + L-Leucine [extracellular_0] <=> H+ [cytosol_0] + L-Leucine [cytosol_0]
   Genes: B801_RS0117345 or WP_017398604.1

39. oligopeptide transporting ATPase (rxn05539_c0), EC 3.6.3.23, 3.A.1.5.-
   H2O [cytosol_0] + ATP [cytosol_0] + Cys-Gly [extracellular_0] => ADP [cytosol_0] + Phosphate [cytosol_0] + H+ [cytosol_0] + Cys-Gly [cytosol_0]
   Genes: (B801_RS0101975 or B801_RS0109725) or (B801_RS0109710 or B801_RS0109705)

40. transport of (r)-3-hydroxybutanoate [extraorganism-cytosol](passive) (rxn12405_c0)
   (R)-3-Hydroxybutanoate [extracellular_0] <=> (R)-3-Hydroxybutanoate [cytosol_0]
   Genes: B801_RS0117255

41. Ammonia transport via diffusion (rxn05466_c0)
   NH3 [extracellular_0] <=> NH3 [cytosol_0]
   Genes: B801_RS0115790 or WP_025466615.1 or B801_RS0115215

42. hexanesulfonate transport via ABC system (rxn05585_c0)
   H2O [cytosol_0] + ATP [cytosol_0] + hexanesulfonate [extracellular_0] => ADP [cytosol_0] + Phosphate [cytosol_0] + H+ [cytosol_0] + hexanesulfonate [cytosol_0]
   Genes: (B801_RS0116855 or B801_RS0116850) and (B801_RS0116840 or B801_RS0100785) and B801_RS0116835

43. iron (II) transport via ABC system (rxn05555_c0)
   H2O [cytosol_0] + ATP [cytosol_0] + Fe2+ [extracellular_0] => ADP [cytosol_0] + Phosphate [cytosol_0] + H+ [cytosol_0] + Fe2+ [cytosol_0]
   Genes: B801_RS0115325 or B801_RS0115130

44. transport of malonate [extraorganism-cytosol](secondary symport) (rxn12432_c0)
   Malonate [extracellular_0] + Na+ [extracellular_0] <=> Malonate [cytosol_0] + Na+ [cytosol_0]
   Genes: B801_RS0106085 and B801_RS0106090

45. oligopeptide transporting ATPase (rxn05535_c0), EC 3.6.3.23, 3.A.1.5.-
   H2O [cytosol_0] + ATP [cytosol_0] + Gly-Met [extracellular_0] => ADP [cytosol_0] + Phosphate [cytosol_0] + H+ [cytosol_0] + Gly-Met [cytosol_0]
   Genes: (B801_RS0101975 or B801_RS0109725) or (B801_RS0109705 or B801_RS0109710)

46. phosphate transporting ATPase (rxn05145_c0), EC 3.6.3.27, 3.A.1.7.-, 7.3.2.1
   H2O [cytosol_0] + ATP [cytosol_0] + Phosphate [extracellular_0] <=> ADP [cytosol_0] + 2 Phosphate [cytosol_0] + H+ [cytosol_0]
   Genes: B801_RS0107755 and B801_RS0107750 and B801_RS0107760 and B801_RS0107745

47. Proline specific permease (rxn05564_c0)
   H+ [extracellular_0] + GABA [extracellular_0] <=> H+ [cytosol_0] + GABA [cytosol_0]
   Genes: B801_RS0106675 or B801_RS0110570 or B801_RS0111625

48. nonpolar amino acid transporting ATPase (rxn05219_c0), EC 3.6.3.22
   H2O [cytosol_0] + ATP [cytosol_0] + L-Methionine [extracellular_0] => ADP [cytosol_0] + Phosphate [cytosol_0] + L-Methionine [cytosol_0] + H+ [cytosol_0]
   Genes: unknown gene and (B801_RS0113080 or B801_RS0100980 or B801_RS0106925) and (B801_RS0113095 or B801_RS0100990)

49. cytochrome oxidase bo3 (ubiquinol-8: 2.5 protons) (rxn10113_c0)
   0.5 O2 [cytosol_0] + 2.5 H+ [cytosol_0] + Ubiquinol-8 [cytosol_0] => H2O [cytosol_0] + 2.5 H+ [extracellular_0] + Ubiquinone-8 [cytosol_0]
   Genes: B801_RS0100865 or (WP_002119759.1 or B801_RS0100875) or (WP_017398524.1 or B801_RS0100880) or B801_RS0100870 or ((B801_RS0117435 or B801_RS0106060) and (B801_RS0117425 or B801_RS0106065 or B801_RS0117430 or WP_017400360.1 or WP_005076463.1)) or unknown genes and B801_RS0115565)

50. Transport of citrate extracellular (rxn05211_c0), EC 2.A.1.6.-
   H+ [extracellular_0] + Citrate [extracellular_0] <=> H+ [cytosol_0] + Citrate [cytosol_0]
   Genes: WP_002117607.1

51. Hexadecanoate transport via proton symport (rxn10162_c0)
   H+ [extracellular_0] + Palmitate [extracellular_0] <=> H+ [cytosol_0] + Palmitate [cytosol_0]
   Genes: B801_RS0114505

52. ATP phosphohydrolase polar amino acid importing (rxn05164_c0), EC 3.6.3.21
   H2O [cytosol_0] + ATP [cytosol_0] + L-Histidine [extracellular_0] => ADP [cytosol_0] + Phosphate [cytosol_0] + H+ [cytosol_0] + L-Histidine [cytosol_0]
   Genes: B801_RS0101550 or B801_RS0101545 or B801_RS0101535 or B801_RS0101540

53. oligopeptide transporting ATPase (rxn05533_c0), EC 3.6.3.23, 3.A.1.5.-
   H2O [cytosol_0] + ATP [cytosol_0] + ala-L-asp-L [extracellular_0] => ADP [cytosol_0] + Phosphate [cytosol_0] + H+ [cytosol_0] + ala-L-asp-L [cytosol_0]
   Genes: (B801_RS0101975 or B801_RS0109725) or (B801_RS0109705 or B801_RS0109710)

54. Branched chain amino acid:H+ symporter (Isoleucine) (rxn05244_c0)
   H+ [extracellular_0] + L-Isoleucine [extracellular_0] <=> H+ [cytosol_0] + L-Isoleucine [cytosol_0]
   Genes: B801_RS0117345 or WP_017398604.1

55. NADH dehydrogenase (demethylmenaquinone-8 & 2.8 protons) (rxn10124_c0), EC 1.6.5.3
   NADH [cytosol_0] + 3.8 H+ [cytosol_0] + 2-Demethylmenaquinone 8 [cytosol_0] <=> NAD [cytosol_0] + 2.8 H+ [extracellular_0] + 2-Demethylmenaquinol 8 [cytosol_0]
   Genes: WP_017398638.1 or WP_017399435.1

56. ethanesulfonate transport via ABC system (rxn05552_c0)
   H2O [cytosol_0] + ATP [cytosol_0] + ethanesulfonate [extracellular_0] => ADP [cytosol_0] + Phosphate [cytosol_0] + H+ [cytosol_0] + ethanesulfonate [cytosol_0]
   Genes: B801_RS0116835 and (B801_RS0116850 or B801_RS0116855) and (B801_RS0116840 or B801_RS0100785)

57. ATP phosphohydrolase taurine importing (rxn05172_c0), EC 3.6.3.36, 3.A.1.17.-
   H2O [cytosol_0] + ATP [cytosol_0] + Taurine [extracellular_0] => ADP [cytosol_0] + Phosphate [cytosol_0] + H+ [cytosol_0] + Taurine [cytosol_0]
   Genes: ((B801_RS0116855 or B801_RS0116850) and (B801_RS0100785 or B801_RS0116840) and B801_RS0116835) or B801_RS0100780 or B801_RS0106025 or B801_RS0106030 or B801_RS0106020

58. Gly-Phe ABC transporters (rxn12850_c0), EC 3.A.1.5.-
   H2O [cytosol_0] + ATP [cytosol_0] + Gly-Phe [extracellular_0] => ADP [cytosol_0] + Phosphate [cytosol_0] + H+ [cytosol_0] + Gly-Phe [cytosol_0]
   Genes: (B801_RS0101975 or B801_RS0109725) or (B801_RS0109710 or B801_RS0109705)

59. D serine transport via proton symport (rxn05649_c0), EC 2.A.3.1.-
   H+ [extracellular_0] + D-Serine [extracellular_0] <=> H+ [cytosol_0] + D-Serine [cytosol_0]
   Genes: B801_RS0117785 or B801_RS0111675 or WP_002118040.1 or B801_RS0111680 or B801_RS0107020

60. ARGt2 (rxn05303_c0)
   L-Arginine [extracellular_0] + H+ [extracellular_0] <=> L-Arginine [cytosol_0] + H+ [cytosol_0]
   Genes: B801_RS0118475 or B801_RS0118845

61. arginine/ornithine antiporter (rxn10131_c0)
   L-Arginine [extracellular_0] + Ornithine [cytosol_0] <=> L-Arginine [cytosol_0] + Ornithine [extracellular_0]
   Genes: B801_RS0105700

62. ornithine transport via ABC system (rxn05156_c0), EC 3.6.3.21
   H2O [cytosol_0] + ATP [cytosol_0] + Ornithine [extracellular_0] => ADP [cytosol_0] + Phosphate [cytosol_0] + Ornithine [cytosol_0] + H+ [cytosol_0]
   Genes: B801_RS0106235

63. SERt2 (rxn05307_c0), EC 2.A.42.-.-
   L-Serine [extracellular_0] + H+ [extracellular_0] <=> L-Serine [cytosol_0] + H+ [cytosol_0]
   Genes: B801_RS0107020 or B801_RS0111680 or WP_002118040.1 or B801_RS0111675 or B801_RS0117785

64. D methionine transport via ABC system (rxn05183_c0), EC 7.4.2.j
   H2O [cytosol_0] + ATP [cytosol_0] + D-Methionine [extracellular_0] => ADP [cytosol_0] + Phosphate [cytosol_0] + H+ [cytosol_0] + D-Methionine [cytosol_0]
   Genes: (B801_RS0100990 or B801_RS0113095) and unknown gene and (B801_RS0113080 or B801_RS0100980 or B801_RS0106925)

65. Aspartate-H+ symport (rxn05217_c0)
   L-Aspartate [extracellular_0] + H+ [extracellular_0] <=> L-Aspartate [cytosol_0] + H+ [cytosol_0]
   Genes: B801_RS0103385

66. Aspartate transport via proton symport (2 H) (rxn10151_c0)
   L-Aspartate [extracellular_0] + 2 H+ [extracellular_0] <=> L-Aspartate [cytosol_0] + 2 H+ [cytosol_0]
   Genes: B801_RS0101005 or B801_RS0101435

67. Gly-Cys ABC transporters (rxn12848_c0), EC 3.A.1.5.-
   H2O [cytosol_0] + ATP [cytosol_0] + Gly-Cys [extracellular_0] => ADP [cytosol_0] + Phosphate [cytosol_0] + H+ [cytosol_0] + Gly-Cys [cytosol_0]
   Genes: (B801_RS0109725 or B801_RS0101975) or (B801_RS0109705 or B801_RS0109710)

68. Xanthine ion-coupled transport (rxn05202_c0), EC 2.A.40.-.-
   H+ [extracellular_0] + XAN [extracellular_0] <=> H+ [cytosol_0] + XAN [cytosol_0]
   Genes: B801_RS0112855 or B801_RS0116310 or WP_002116159.1 or B801_RS0111220

69. NADH dehydrogenase (ubiquinone-8 & 3.5 protons) (rxn10122_c0), EC 1.6.5.3
   NADH [cytosol_0] + 4.5 H+ [cytosol_0] + Ubiquinone-8 [cytosol_0] <=> NAD [cytosol_0] + 3.5 H+ [extracellular_0] + Ubiquinol-8 [cytosol_0]
   Genes: (WP_017399435.1 or WP_017398638.1) or (B801_RS0111960 and B801_RS0111940 and B801_RS0111920 and B801_RS0111925 and B801_RS0111950 and B801_RS0111975 and B801_RS0111915 and B801_RS0111935 and B801_RS0111930 and B801_RS0111955 and B801_RS0111925 and B801_RS0111945 and B801_RS0111970 and B801_RS0111965)

70. oligopeptide transporting ATPase (rxn05547_c0), EC 3.6.3.23, 3.A.1.5.-
   H2O [cytosol_0] + ATP [cytosol_0] + Gly-Gln [extracellular_0] => ADP [cytosol_0] + Phosphate [cytosol_0] + H+ [cytosol_0] + Gly-Gln [cytosol_0]
   Genes: (B801_RS0109725 or B801_RS0101975) or (B801_RS0109705 or B801_RS0109710)

71. allantoin transport in via proton symport (rxn05682_c0)
   H+ [extracellular_0] + Allantoin [extracellular_0] <=> H+ [cytosol_0] + Allantoin [cytosol_0]
   Genes: (B801_RS0106865 or B801_RS0112990) or (WP_017399196.1 or WP_017399111.1)

72. ATP phosphohydrolase vitamin B12 importing (rxn05515_c0), EC 3.6.3.33
   H2O [cytosol_0] + ATP [cytosol_0] + Vitamin B12r [extracellular_0] => ADP [cytosol_0] + Phosphate [cytosol_0] + H+ [cytosol_0] + Vitamin B12r [cytosol_0]
   Genes: unknown gene and B801_RS0114805 and B801_RS0114800

73. D alanine transport via proton symport (rxn05494_c0), EC 2.A.3.1.-
   H+ [extracellular_0] + D-Alanine [extracellular_0] <=> H+ [cytosol_0] + D-Alanine [cytosol_0]
   Genes: (WP_002118040.1 or B801_RS0111675 or B801_RS0107020 or B801_RS0111680 or B801_RS0117785) or (unknown gene and (B801_RS0107020 or B801_RS0111680 or WP_002118040.1 or B801_RS0111675 or B801_RS0117785))

74. cytosine transport in via proton symport (rxn05527_c0)
   H+ [extracellular_0] + Cytosine [extracellular_0] <=> H+ [cytosol_0] + Cytosine [cytosol_0]
   Genes: B801_RS0106865 or B801_RS0112990

75. ATP phosphohydrolase polar amino acid importing (rxn05152_c0), EC 3.6.3.21
   H2O [cytosol_0] + ATP [cytosol_0] + L-Aspartate [extracellular_0] => ADP [cytosol_0] + Phosphate [cytosol_0] + L-Aspartate [cytosol_0] + H+ [cytosol_0]
   Genes: B801_RS0113055 and B801_RS0113040 and B801_RS0113045 and B801_RS0113050

76. D-galactonate transport via proton symport, reversible (rxn10160_c0)
   H+ [extracellular_0] + D-Galactonate [extracellular_0] <=> H+ [cytosol_0] + D-Galactonate [cytosol_0]
   Genes: B801_RS0105845

77. K plus importing ATPase (rxn10168_c0), EC 3.6.3.10, 3.6.3.12, 7.2.2.d
   H2O [cytosol_0] + ATP [cytosol_0] + K+ [extracellular_0] => ADP [cytosol_0] + Phosphate [cytosol_0] + H+ [cytosol_0] + K+ [cytosol_0]
   Genes: B801_RS0100730 or B801_RS0100735 or B801_RS0100725

78. Thiamine transporter (rxn09657_c0)
   H+ [extracellular_0] + Thiamin [extracellular_0] <=> H+ [cytosol_0] + Thiamin [cytosol_0]
   Genes: B801_RS0112990 or B801_RS0106865

79. acetoacetate transport via proton symport (rxn05484_c0)
   H+ [extracellular_0] + Acetoacetate [extracellular_0] <=> H+ [cytosol_0] + Acetoacetate [cytosol_0]
   Genes: B801_RS0110240

80. Butyrate transport via proton symport reversible (rxn05683_c0)
   H+ [extracellular_0] + Butyrate [extracellular_0] <=> H+ [cytosol_0] + Butyrate [cytosol_0]
   Genes: B801_RS0110240

81. L-lactate reversible transport via proton symport (rxn05602_c0)
   H+ [extracellular_0] + L-Lactate [extracellular_0] <=> H+ [cytosol_0] + L-Lactate [cytosol_0]
   Genes: WP_017400315.1 or B801_RS0117065

82. ATP phosphohydrolase polar amino acid importing (rxn05146_c0), EC 3.6.3.21
   H2O [cytosol_0] + ATP [cytosol_0] + L-Glutamate [extracellular_0] => ADP [cytosol_0] + Phosphate [cytosol_0] + L-Glutamate [cytosol_0] + H+ [cytosol_0]
   Genes: B801_RS0113050 and B801_RS0113045 and B801_RS0113040 and B801_RS0113055

83. Isethionate transport via ABC system (rxn05594_c0)
   H2O [cytosol_0] + ATP [cytosol_0] + Isethionate [extracellular_0] => ADP [cytosol_0] + Phosphate [cytosol_0] + H+ [cytosol_0] + Isethionate [cytosol_0]
   Genes: B801_RS0116835 and (B801_RS0116855 or B801_RS0116850) and (B801_RS0100785 or B801_RS0116840)

84. butanesulfonate transport via ABC system (rxn05512_c0)
   H2O [cytosol_0] + ATP [cytosol_0] + butanesulfonate [extracellular_0] => ADP [cytosol_0] + Phosphate [cytosol_0] + H+ [cytosol_0] + butanesulfonate [cytosol_0]
   Genes: (B801_RS0100785 or B801_RS0116840) and (B801_RS0116855 or B801_RS0116850) and B801_RS0116835

85. Glycine betaine transport via ABC system (rxn05181_c0), EC 3.A.1.12.-
   H2O [cytosol_0] + ATP [cytosol_0] + BET [extracellular_0] => ADP [cytosol_0] + Phosphate [cytosol_0] + H+ [cytosol_0] + BET [cytosol_0]
   Genes: B801_RS0114330

86. Glycine betaine transport via proton symport reversible (rxn05579_c0), EC 2.A.1.6.-
   H+ [extracellular_0] + BET [extracellular_0] <=> H+ [cytosol_0] + BET [cytosol_0]
   Genes: B801_RS0112415

87. Inorganic phosphate transporter (rxn05312_c0), EC 2.A.20.-.-
   Phosphate [cytosol_0] + H+ [cytosol_0] => Phosphate [extracellular_0] + H+ [extracellular_0]
   Genes: B801_RS0102405

88. Alanine Sodium symporter (rxn05215_c0)
   L-Alanine [extracellular_0] + Na+ [extracellular_0] <=> L-Alanine [cytosol_0] + Na+ [cytosol_0]
   Genes: B801_RS0116040

89. D galactarte transport via proton symport reversible (rxn05565_c0), EC 2.A.3.1.-
   H+ [extracellular_0] + D-Mucic acid [extracellular_0] <=> H+ [cytosol_0] + D-Mucic acid [cytosol_0]
   Genes: B801_RS0117755

90. L-tryptophan transport in via proton symport (rxn05663_c0), EC 2.A.3.1.-
   L-Tryptophan [extracellular_0] + H+ [extracellular_0] <=> L-Tryptophan [cytosol_0] + H+ [cytosol_0]
   Genes: B801_RS0117835 or B801_RS0115870 or B801_RS0107740 or B801_RS0105270

91. Malate transport via proton symport (2 H) (rxn10153_c0)
   2 H+ [extracellular_0] + L-Malate [extracellular_0] <=> 2 H+ [cytosol_0] + L-Malate [cytosol_0]
   Genes: B801_RS0101005 or B801_RS0101435

92. Maltose permease MAL31 (rxn05605_c0), EC 2.A.56.-.-
   H+ [extracellular_0] + L-Malate [extracellular_0] <=> H+ [cytosol_0] + L-Malate [cytosol_0]
   Genes: B801_RS0105595 or B801_RS0105765

93. Gly-Try ABC transporters (rxn12851_c0), EC 3.A.1.5.-
   H2O [cytosol_0] + ATP [cytosol_0] + Gly-Tyr [extracellular_0] => ADP [cytosol_0] + Phosphate [cytosol_0] + H+ [cytosol_0] + Gly-Tyr [cytosol_0]
   Genes: (B801_RS0101975 or B801_RS0109725) or (B801_RS0109710 or B801_RS0109705)

94. sulfate transporting ATPase (rxn05153_c0), EC 3.6.3.25
   H2O [cytosol_0] + ATP [cytosol_0] + Sulfate [extracellular_0] => ADP [cytosol_0] + Phosphate [cytosol_0] + Sulfate [cytosol_0] + H+ [cytosol_0]
   Genes: B801_RS0107330 and B801_RS0107345 and B801_RS0107325 and B801_RS0107335

95. sulfate transport in via proton symport (rxn05651_c0), EC 2.A.53.-.-
   Sulfate [extracellular_0] + H+ [extracellular_0] <=> Sulfate [cytosol_0] + H+ [cytosol_0]
   Genes: B801_RS0117275 or WP_017400518.1

96. ATP phosphohydrolase ferric ion transporting (rxn05195_c0), EC 3.6.3.30, 7.2.2.e
   H2O [cytosol_0] + ATP [cytosol_0] + fe3 [extracellular_0] => ADP [cytosol_0] + Phosphate [cytosol_0] + H+ [cytosol_0] + fe3 [cytosol_0]
   Genes: unknown gene

97. Tetradecanoate transport via proton symport (rxn10163_c0)
   H+ [extracellular_0] + Myristic acid [extracellular_0] <=> H+ [cytosol_0] + Myristic acid [cytosol_0]
   Genes: B801_RS0114505

98. D glucarate transport via proton symport reversible (rxn05572_c0), EC 2.A.3.1.-
   H+ [extracellular_0] + D-Glucarate [extracellular_0] <=> H+ [cytosol_0] + D-Glucarate [cytosol_0]
   Genes: B801_RS0117755

99. cobalt transport in/out via permease (no H+) (rxn10474_c0)
   Co2+ [cytosol_0] <=> Co2+ [extracellular_0]
   Genes: B801_RS0103035 or B801_RS0118270

100. L-methionine S-oxide transport via ABC system (rxn05613_c0)
   H2O [cytosol_0] + ATP [cytosol_0] + L-Methionine S-oxide [extracellular_0] => ADP [cytosol_0] + Phosphate [cytosol_0] + H+ [cytosol_0] + L-Methionine S-oxide [cytosol_0]
   Genes: (B801_RS0100980 or B801_RS0113080 or B801_RS0106925) and unknown gene and (B801_RS0100990 or B801_RS0113095)

101. chlorideion transport out via diffusion (rxn10473_c0)
   Cl- [cytosol_0] <=> Cl- [extracellular_0]
   Genes: B801_RS0114600

102. Transport of a ketoglutarate extracellular (rxn05493_c0), EC 2.A.1.6.-
   2-Oxoglutarate [extracellular_0] + H+ [extracellular_0] <=> 2-Oxoglutarate [cytosol_0] + H+ [cytosol_0]
   Genes: B801_RS0110675

103. Mercury (Hg+2) ABC transporter (rxn10343_c0)
   H2O [cytosol_0] + ATP [cytosol_0] + Hg2+ [cytosol_0] => ADP [cytosol_0] + Phosphate [cytosol_0] + H+ [cytosol_0] + Hg2+ [extracellular_0]
   Genes: B801_RS0115075 or B801_RS0108985

104. oligopeptide transporting ATPase (rxn05544_c0), EC 3.6.3.23, 3.A.1.5.-
   H2O [cytosol_0] + ATP [cytosol_0] + Ala-Leu [extracellular_0] => ADP [cytosol_0] + Phosphate [cytosol_0] + H+ [cytosol_0] + Ala-Leu [cytosol_0]
   Genes: (B801_RS0101975 or B801_RS0109725) or (B801_RS0109705 or B801_RS0109710)

105. nitrate transporting ATPase (rxn05171_c0), EC 3.6.3.26, 7.3.2.e
   H2O [cytosol_0] + ATP [cytosol_0] + Nitrate [extracellular_0] => ADP [cytosol_0] + Phosphate [cytosol_0] + H+ [cytosol_0] + Nitrate [cytosol_0]
   Genes: B801_RS0100780

106. Nitrate reductase (Ubiquinol-8) (rxn10120_c0), EC 1.7.99.4
   2 H+ [cytosol_0] + Nitrate [cytosol_0] + Ubiquinol-8 [cytosol_0] => H2O [cytosol_0] + 2 H+ [extracellular_0] + Nitrite [cytosol_0] + Ubiquinone-8 [cytosol_0]
   Genes: B801_RS0104920

107. nitrate transport in via proton symport (rxn05627_c0)
   H+ [extracellular_0] + Nitrate [extracellular_0] <=> H+ [cytosol_0] + Nitrate [cytosol_0]
   Genes: B801_RS0100055 or B801_RS0104905 or B801_RS0114785 or B801_RS0101680 or B801_RS0105930 or B801_RS0106635

108. ethanolamine transport in/out via proton symport (rxn05551_c0), EC 2.A.3.5.-
   H+ [extracellular_0] + Aminoethanol [extracellular_0] <=> H+ [cytosol_0] + Aminoethanol [cytosol_0]
   Genes: WP_017399967.1 or WP_017398426.1

109. cysteate transport via ABC system (rxn05599_c0)
   H2O [cytosol_0] + ATP [cytosol_0] + L-Cysteate [extracellular_0] => ADP [cytosol_0] + Phosphate [cytosol_0] + H+ [cytosol_0] + L-Cysteate [cytosol_0]
   Genes: (B801_RS0100785 or B801_RS0116840) and (B801_RS0116855 or B801_RS0116850) and B801_RS0116835

110. oligopeptide transporting ATPase (rxn05537_c0), EC 3.6.3.23
   H2O [cytosol_0] + ATP [cytosol_0] + gly-asp-L [extracellular_0] => ADP [cytosol_0] + Phosphate [cytosol_0] + H+ [cytosol_0] + gly-asp-L [cytosol_0]
   Genes: (B801_RS0109725 or B801_RS0101975) or (B801_RS0109705 or B801_RS0109710)

111. phosphate transport inout via three Na plus symporter (rxn05313_c0), EC 2.A.58.-.-
   Phosphate [extracellular_0] + 3 Na+ [extracellular_0] <=> Phosphate [cytosol_0] + 3 Na+ [cytosol_0]
   Genes: B801_RS0113420

112. MOPS transport via ABC system (rxn05620_c0)
   H2O [cytosol_0] + ATP [cytosol_0] + MOPS [extracellular_0] => ADP [cytosol_0] + Phosphate [cytosol_0] + H+ [cytosol_0] + MOPS [cytosol_0]
   Genes: B801_RS0116835 and (B801_RS0116840 or B801_RS0100785) and (B801_RS0116850 or B801_RS0116855)

113. Hypoxanthine ion-coupled transport (rxn05201_c0)
   H+ [extracellular_0] + HYXN [extracellular_0] <=> H+ [cytosol_0] + HYXN [cytosol_0]
   Genes: B801_RS0108655

114. sulfoacetate transport via ABC system (rxn05656_c0)
   H2O [cytosol_0] + ATP [cytosol_0] + Sulfoacetate [extracellular_0] => ADP [cytosol_0] + Phosphate [cytosol_0] + H+ [cytosol_0] + Sulfoacetate [cytosol_0]
   Genes: (B801_RS0116850 or B801_RS0116855) and (B801_RS0100785 or B801_RS0116840) and B801_RS0116835

115. Dipeptide transport via ABC system (gly-pro-L) (rxn05538_c0), EC 3.A.1.5.-
   H2O [cytosol_0] + ATP [cytosol_0] + gly-pro-L [extracellular_0] => ADP [cytosol_0] + Phosphate [cytosol_0] + H+ [cytosol_0] + gly-pro-L [cytosol_0]
   Genes: (B801_RS0109725 or B801_RS0101975) or (B801_RS0109710 or B801_RS0109705)

116. thiosulfate transport via ABC system (rxn05176_c0), EC 3.6.3.25, 7.3.2.d
   H2O [cytosol_0] + ATP [cytosol_0] + H2S2O3 [extracellular_0] => ADP [cytosol_0] + Phosphate [cytosol_0] + H+ [cytosol_0] + H2S2O3 [cytosol_0]
   Genes: B801_RS0107345 or B801_RS0107325

117. Gly-Leu ABC transporters (rxn12849_c0), EC 3.A.1.5.-
   H2O [cytosol_0] + ATP [cytosol_0] + Gly-Leu [extracellular_0] => ADP [cytosol_0] + Phosphate [cytosol_0] + H+ [cytosol_0] + Gly-Leu [cytosol_0]
   Genes: (B801_RS0101975 or B801_RS0109725) or (B801_RS0109710 or B801_RS0109705)

118. TYRt6 (rxn05301_c0), EC 2.A.3.1.-
   H+ [extracellular_0] + L-Tyrosine [extracellular_0] <=> H+ [cytosol_0] + L-Tyrosine [cytosol_0]
   Genes: B801_RS0115870 or B801_RS0105270 or B801_RS0107740 or B801_RS0117835

119. potassium transport out via proton antiport (rxn05596_c0), EC 2.A.37.-.-
   H+ [extracellular_0] + K+ [cytosol_0] <=> H+ [cytosol_0] + K+ [extracellular_0]
   Genes: B801_RS0117470 or B801_RS0117475

120. O2 transport via diffusion (rxn05468_c0)
   O2 [extracellular_0] <=> O2 [cytosol_0]
   Genes: unknown gene

121. Vitamin ABC transport (rxn05187_c0)
   H2O [cytosol_0] + ATP [cytosol_0] + Vitamin B12 [extracellular_0] => ADP [cytosol_0] + Phosphate [cytosol_0] + H+ [cytosol_0] + Vitamin B12 [cytosol_0]
   Genes: unknown gene and B801_RS0114805 and B801_RS0114800

122. choline transport via proton symport (rxn09692_c0)
   H+ [extracellular_0] + Choline [extracellular_0] <=> H+ [cytosol_0] + Choline [cytosol_0]
   Genes: (B801_RS0105740 or B801_RS0112575 or B801_RS0105735) or B801_RS0112415

123. Dipeptide transport via ABC system (gly-glu) (rxn05534_c0)
   H2O [cytosol_0] + ATP [cytosol_0] + gly-glu-L [extracellular_0] => ADP [cytosol_0] + Phosphate [cytosol_0] + H+ [cytosol_0] + gly-glu-L [cytosol_0]
   Genes: (B801_RS0101975 or B801_RS0109725) or (B801_RS0109710 or B801_RS0109705)

124. L-valine transport in via proton symport (rxn05669_c0)
   H+ [extracellular_0] + L-Valine [extracellular_0] <=> H+ [cytosol_0] + L-Valine [cytosol_0]
   Genes: B801_RS0117345 or WP_017398604.1

125. methanesulfonate transport via ABC system (rxn05621_c0)
   H2O [cytosol_0] + ATP [cytosol_0] + methanesulfonate [extracellular_0] => ADP [cytosol_0] + Phosphate [cytosol_0] + H+ [cytosol_0] + methanesulfonate [cytosol_0]
   Genes: (B801_RS0100785 or B801_RS0116840) and (B801_RS0116850 or B801_RS0116855) and B801_RS0116835

126. oligopeptide transporting ATPase (rxn05540_c0), EC 3.6.3.23, 3.A.1.5.-
   H2O [cytosol_0] + ATP [cytosol_0] + Ala-Gln [extracellular_0] => ADP [cytosol_0] + Phosphate [cytosol_0] + H+ [cytosol_0] + Ala-Gln [cytosol_0]
   Genes: (B801_RS0109725 or B801_RS0101975) or (B801_RS0109710 or B801_RS0109705)

127. Uracil permease (rxn05197_c0), EC 2.A.40.-.-
   H+ [extracellular_0] + Uracil [extracellular_0] <=> H+ [cytosol_0] + Uracil [cytosol_0]
   Genes: (B801_RS0112990 or B801_RS0106865) or (B801_RS0109240 or WP_017399856.1 or WP_017399698.1 or B801_RS0116235)

128. Dipeptide transport via ABC system (met-ala) (rxn05536_c0), EC 3.A.1.5.-
   H2O [cytosol_0] + ATP [cytosol_0] + met-L-ala-L [extracellular_0] => ADP [cytosol_0] + Phosphate [cytosol_0] + H+ [cytosol_0] + met-L-ala-L [cytosol_0]
   Genes: (B801_RS0109725 or B801_RS0101975) or (B801_RS0109705 or B801_RS0109710)

129. Dipeptide transport via ABC system (gly-asn) (rxn05546_c0), EC 3.A.1.5.-
   H2O [cytosol_0] + ATP [cytosol_0] + gly-asn-L [extracellular_0] => ADP [cytosol_0] + Phosphate [cytosol_0] + H+ [cytosol_0] + gly-asn-L [cytosol_0]
   Genes: (B801_RS0101975 or B801_RS0109725) or (B801_RS0109705 or B801_RS0109710)

130. Octadecanoate transport via proton symport (rxn10161_c0)
   H+ [extracellular_0] + ocdca [extracellular_0] <=> H+ [cytosol_0] + ocdca [cytosol_0]
   Genes: B801_RS0114505

131. Potassium uptake (rxn05206_c0), EC 1.A.1.-.-
   K+ [extracellular_0] <=> K+ [cytosol_0]
   Genes: B801_RS0113545 or B801_RS0112640

132. oligopeptide transporting ATPase (rxn05543_c0), EC 3.6.3.23, 3.A.1.5.-
   H2O [cytosol_0] + ATP [cytosol_0] + Ala-His [extracellular_0] => ADP [cytosol_0] + Phosphate [cytosol_0] + H+ [cytosol_0] + Ala-His [cytosol_0]
   Genes: (B801_RS0101975 or B801_RS0109725) or (B801_RS0109705 or B801_RS0109710)

133. PHEt6 (rxn05306_c0), EC 2.A.3.1.-
   L-Phenylalanine [extracellular_0] + H+ [extracellular_0] <=> L-Phenylalanine [cytosol_0] + H+ [cytosol_0]
   Genes: (B801_RS0117835 or B801_RS0105270 or B801_RS0107740 or B801_RS0115870) and B801_RS0105190

134. CO2 transporter via diffusion (rxn05467_c0)
   CO2 [extracellular_0] <=> CO2 [cytosol_0]
   Genes: unknown gene

135. calcium transport in/out via proton antiporter (rxn05514_c0), EC 2.A.19.-.-
   Ca2+ [extracellular_0] + H+ [cytosol_0] => Ca2+ [cytosol_0] + H+ [extracellular_0]
   Genes: unknown gene

136. manganese transport in via proton symport (rxn05618_c0), EC 2.A.55.-.-
   H+ [extracellular_0] + Mn2+ [extracellular_0] => H+ [cytosol_0] + Mn2+ [cytosol_0]
   Genes: unknown gene

137. spermidine transport via ABC system (rxn05175_c0), EC 3.6.3.31
   ATP [cytosol_0] + Spermidine [extracellular_0] + H2O [cytosol_0] => Spermidine [cytosol_0] + H+ [cytosol_0] + ADP [cytosol_0] + Phosphate [cytosol_0]
   Genes: unknown gene

138. Menaquinone transport (rxn12664_c0)
   Menaquinone 7 [extracellular_0] => Menaquinone 7 [cytosol_0]
   Genes: unknown gene

139. Na plus Proline L symporter (rxn05221_c0)
   L-Proline [extracellular_0] + Na+ [extracellular_0] <=> L-Proline [cytosol_0] + Na+ [cytosol_0]
   Genes: B801_RS0109415

140. EX_pro_L_e (rxn10945_c0)
   L-Proline [cytosol_0] <=> L-Proline [extracellular_0]
   Genes: B801_RS0105885

141. nonpolar amino acid transporting ATPase (rxn05165_c0), EC 3.6.3.22
   H2O [cytosol_0] + ATP [cytosol_0] + L-Proline [extracellular_0] => ADP [cytosol_0] + Phosphate [cytosol_0] + H+ [cytosol_0] + L-Proline [cytosol_0]
   Genes: B801_RS0114330

142. L-proline transport in via proton symport (rxn05638_c0)
   H+ [extracellular_0] + L-Proline [extracellular_0] <=> H+ [cytosol_0] + L-Proline [cytosol_0]
   Genes: B801_RS0105885

143. Copper transport via ABC system (rxn10481_c0)
   H2O [cytosol_0] + ATP [cytosol_0] + Cu2+ [extracellular_0] => ADP [cytosol_0] + Phosphate [cytosol_0] + Cu2+ [cytosol_0] + H+ [cytosol_0]
   Genes: B801_RS0108985 or B801_RS0115075

144. Copper transporting ATPase (rxn05528_c0), EC 3.6.3.-, 3.6.3.4, 3.A.3.-.-
   H2O [cytosol_0] + ATP [cytosol_0] + Cu2+ [cytosol_0] => ADP [cytosol_0] + Phosphate [cytosol_0] + Cu2+ [extracellular_0] + H+ [cytosol_0]
   Genes: B801_RS0115075 or B801_RS0108985

145. zinc transport via ABC system (rxn05150_c0), EC 3.A.1.15.-, 7.2.2.s
   H2O [cytosol_0] + ATP [cytosol_0] + Zn2+ [extracellular_0] => ADP [cytosol_0] + Phosphate [cytosol_0] + Zn2+ [cytosol_0] + H+ [cytosol_0]
   Genes: B801_RS0111440 and B801_RS0111435 and B801_RS0111425

146. ZN2t4 (rxn05315_c0)
   Zn2+ [cytosol_0] + H+ [extracellular_0] + K+ [extracellular_0] <=> Zn2+ [extracellular_0] + H+ [cytosol_0] + K+ [cytosol_0]
   Genes: B801_RS0114420 or B801_RS0110985 or B801_RS0102045 or B801_RS0118870

147. ATP phosphohydrolase polar amino acid importing (rxn05151_c0), EC 3.6.3.21
   H2O [cytosol_0] + ATP [cytosol_0] + L-Lysine [extracellular_0] => ADP [cytosol_0] + Phosphate [cytosol_0] + L-Lysine [cytosol_0] + H+ [cytosol_0]
   Genes: B801_RS0106235

148. L-lysine reversible transport via proton symport (rxn09674_c0)
   L-Lysine [extracellular_0] + H+ [extracellular_0] <=> L-Lysine [cytosol_0] + H+ [cytosol_0]
   Genes: B801_RS0116320

149. L lysine transport out via proton antiport reversible (rxn05305_c0)
   L-Lysine [cytosol_0] + H+ [extracellular_0] <=> L-Lysine [extracellular_0] + H+ [cytosol_0]
   Genes: B801_RS0106285 or B801_RS0102040 or B801_RS0119080

150. Mg2 plus importing ATPase (rxn10571_c0), EC 3.6.3.2, 7.2.2.m
   H2O [cytosol_0] + ATP [cytosol_0] + Mg [extracellular_0] => ADP [cytosol_0] + Phosphate [cytosol_0] + H+ [cytosol_0] + Mg [cytosol_0]
   Genes: unknown gene

151. magnesium transport in/out via permease (no H+) (rxn05616_c0), EC 1.A.35.-.-
   Mg [cytosol_0] <=> Mg [extracellular_0]
   Genes: (WP_002114976.1 or WP_002116978.1 or WP_014208248.1) or (B801_RS0103035 or B801_RS0118270)

Genes: B801_RS0105765, B801_RS0105595, B801_RS0100055, B801_RS0104905, B801_RS0114785, B801_RS0101680, B801_RS0105930, B801_RS0106635, B801_RS0106235, B801_RS0117435, B801_RS0106060, B801_RS0106925, B801_RS0113080, B801_RS0100980, B801_RS0113095, B801_RS0100990, B801_RS0108985, B801_RS0115075, B801_RS0112415, B801_RS0117785, WP_002118040.1, B801_RS0111675, B801_RS0107020, B801_RS0111680, B801_RS0101975, B801_RS0109725, B801_RS0109710, B801_RS0109705, B801_RS0102405, B801_RS0117320, B801_RS0109415, B801_RS0114805, B801_RS0114800, B801_RS0117310, B801_RS0118225, B801_RS0113180, B801_RS0101185, WP_017398564.1, B801_RS0116370, B801_RS0113315, WP_017399916.1, B801_RS0113310, B801_RS0113305, B801_RS0101695, B801_RS0117345, WP_017398604.1, B801_RS0117255, B801_RS0115790, WP_025466615.1, B801_RS0115215, B801_RS0105700, B801_RS0116855, B801_RS0116850, B801_RS0116840, B801_RS0100785, B801_RS0116835, B801_RS0115325, B801_RS0115130, B801_RS0106085, B801_RS0106090, B801_RS0107755, B801_RS0107750, B801_RS0107760, B801_RS0107745, B801_RS0106675, B801_RS0110570, B801_RS0111625, B801_RS0100865, WP_002119759.1, B801_RS0100875, WP_017398524.1, B801_RS0100880, B801_RS0100870, B801_RS0117425, B801_RS0106065, B801_RS0117430, WP_017400360.1, WP_005076463.1, B801_RS0115565, B801_RS0101435, B801_RS0101005, WP_002117607.1, B801_RS0111440, B801_RS0111435, B801_RS0111425, B801_RS0114505, B801_RS0101550, B801_RS0101545, B801_RS0101535, B801_RS0101540, WP_017398638.1, WP_017399435.1, B801_RS0100780, B801_RS0106025, B801_RS0106030, B801_RS0106020, B801_RS0118475, B801_RS0118845, B801_RS0103385, B801_RS0112855, B801_RS0116310, WP_002116159.1, B801_RS0111220, B801_RS0111960, B801_RS0111940, B801_RS0111920, B801_RS0111925, B801_RS0111950, B801_RS0111975, B801_RS0111915, B801_RS0111935, B801_RS0111930, B801_RS0111955, B801_RS0111945, B801_RS0111970, B801_RS0111965, B801_RS0106865, B801_RS0112990, WP_017399196.1, WP_017399111.1, B801_RS0113055, B801_RS0113040, B801_RS0113045, B801_RS0113050, B801_RS0105845, B801_RS0100730, B801_RS0100735, B801_RS0100725, B801_RS0110240, WP_017400315.1, B801_RS0117065, B801_RS0116320, B801_RS0114330, B801_RS0116040, B801_RS0117755, B801_RS0114420, B801_RS0110985, B801_RS0102045, B801_RS0118870, B801_RS0117835, B801_RS0115870, B801_RS0107740, B801_RS0105270, B801_RS0107330, B801_RS0107345, B801_RS0107325, B801_RS0107335, B801_RS0105885, B801_RS0104915, B801_RS0104910, B801_RS0104920, B801_RS0103035, B801_RS0118270, B801_RS0114600, B801_RS0110675, WP_017399967.1, WP_017398426.1, B801_RS0113420, B801_RS0108655, WP_002114976.1, WP_002116978.1, WP_014208248.1, B801_RS0117275, WP_017400518.1, B801_RS0117470, B801_RS0117475, B801_RS0105740, B801_RS0112575, B801_RS0105735, B801_RS0109240, WP_017399856.1, WP_017399698.1, B801_RS0116235, B801_RS0113545, B801_RS0112640, B801_RS0105190, B801_RS0106285, B801_RS0102040, B801_RS0119080